AGORA2 Salmonella enterica subsp enterica serovar Kentucky str CVM29188: Selenoamino acid metabolism
Organism: Salmonella enterica subsp enterica serovar Kentucky str CVM29188
3 reactions and 5 genes.

- H2O + Se-Adenosylselenohomocysteine => Adenosine + Selenohomocysteine in the cytosol. Se-Adenosylselenohomocysteine Hydrolase (EC 3.3.1.1), encoded by WP_001007166.1.
- ATP + H2O + Selenide => AMP + phosphate + Selenophosphate in the cytosol. Selenophosphate Synthase (EC 2.7.9.3), encoded by SEKA_RS10695 or (WP_000205251.1 or WP_000434524.1).
- Selenophosphate + L-Seryl-tRNA(Sec) => H+ + phosphate + L-Selenocysteinyl-tRNA(Sec) in the cytosol. selenocysteine synthase (EC 2.9.1.1), encoded by WP_000933983.1.

Genes: WP_001007166.1, WP_000933983.1, SEKA_RS10695, WP_000205251.1, WP_000434524.1